One subsystem of Actinobacillus_5 (cgj-tang/MAMBO_MCMC_run), a genome-scale metabolic model of an organism or community that the file does not name: 14 reactions and 10 genes.
The model file names no subsystems; reactions are grouped by the subsystem or pathway that their identifiers have in BiGG, VMH, KEGG or MetaCyc, so a group may be only a fragment of its pathway.

1. L-Proline:NAD+ 5-oxidoreductase, EC 1.5.1.2
   NAD + L-Proline <-> NADH + H+ + 1-Pyrroline-5-carboxylate  (cytosol_0)
   Genes: kb|g.2152.peg.273

2. Proline dehydrogenase, EC 1.5.99.8
   FAD + L-Proline <-> FADH2 + 1-Pyrroline-5-carboxylate  (cytosol_0)
   Genes: kb|g.2152.peg.750

3. L-Proline:NADP+ 5-oxidoreductase, EC 1.5.1.2
   NADP + L-Proline <-> NADPH + H+ + 1-Pyrroline-5-carboxylate  (cytosol_0)
   Genes: kb|g.2152.peg.273

4. N2-Acetyl-L-ornithine:2-oxoglutarate aminotransferase, EC 2.6.1.11
   2-Oxoglutarate + N-Acetylornithine <-> L-Glutamate + 2-Acetamido-5-oxopentanoate  (cytosol_0)
   Genes: kb|g.2152.peg.1421

5. ATP:L-glutamate 5-phosphotransferase, EC 2.7.2.11
   ATP + L-Glutamate + H+ <-> ADP + L-Glutamyl 5-phosphate  (cytosol_0)
   Genes: kb|g.2152.peg.2176

6. L-Glutamate-5-semialdehyde:NADP+ 5-oxidoreductase (phosphorylationg), EC 1.2.1.41
   NADPH + L-Glutamyl 5-phosphate -> NADP + Phosphate + L-Glutamate5-semialdehyde  (cytosol_0)
   Genes: kb|g.2152.peg.1898

7. L-Glutamate 5-semialdehyde:NAD+ oxidoreductase, EC 1.2.1.88, 1.5.1.12
   H2O + NAD + L-Glutamate5-semialdehyde -> NADH + L-Glutamate + 2 H+  (cytosol_0)
   Genes: kb|g.2152.peg.750

8. Acetyl-CoA:L-glutamate N-acetyltransferase, EC 2.3.1.1
   Acetyl-CoA + L-Glutamate -> CoA + H+ + N-Acetyl-L-glutamate  (cytosol_0)
   Genes: kb|g.2152.peg.1721

9. ATP:N-acetyl-L-glutamate 5-phosphotransferase, EC 2.7.2.8
   ATP + H+ + N-Acetyl-L-glutamate <-> ADP + n-acetylglutamyl-phosphate  (cytosol_0)
   Genes: kb|g.2152.peg.1326

10. N-Acetyl-L-glutamate-5-semialdehyde:NADP+ 5-oxidoreductase, EC 1.2.1.38
   NADPH + n-acetylglutamyl-phosphate -> NADP + Phosphate + 2-Acetamido-5-oxopentanoate  (cytosol_0)
   Genes: kb|g.2152.peg.1200

11. L-glutamate 5-semialdehyde dehydratase (spontaneous)
   L-Glutamate5-semialdehyde -> H2O + H+ + 1-Pyrroline-5-carboxylate  (cytosol_0)
   Genes: unknown gene

12. N2-Acetyl-L-ornithine amidohydrolase, EC 3.5.1.14, 3.5.1.16
   H2O + N-Acetylornithine <-> Acetate + Ornithine  (cytosol_0)
   Genes: kb|g.2152.peg.665

13. Carbamoyl-phosphate:L-ornithine carbamoyltransferase, EC 2.1.3.3
   Ornithine + Carbamoylphosphate -> Phosphate + 2 H+ + Citrulline  (cytosol_0)
   Genes: kb|g.2152.peg.420

14. trans-4-Hydroxy-L-proline:NAD+ oxidoreductase, EC 1.5.-.-
   FAD + trans-4-Hydroxy-L-proline <-> FADH2 + 3-Hydroxy-L-1-pyrroline-5-carboxylate  (cytosol_0)
   Genes: kb|g.2152.peg.750

Subsystem: Arginine and proline metabolism